One subsystem of AGORA2 Escherichia coli UTI89 UPEC, a genome-scale metabolic model of Escherichia coli UTI89 UPEC, version 2.01: 9 reactions and 8 genes.

reaction | equation | compartment | EC | gene rule | PMID
Ferrochelatase, Cytosol | Fe2+ + Protoporphyrin → 2 proton + Protoheme | cytosol | - | 364106.8.peg.609 | -
Heme O synthase | Farnesyl diphosphate + Water + Protoheme → Heme O + Diphosphate | cytosol | 2.5.1.- | 364106.8.peg.558 | -
glutamate-1-semialdehyde aminotransferase | L-Glutamate 1-semialdehyde ⇌ 5-Amino-4-oxopentanoate | cytosol | 5.4.3.8 | 364106.8.peg.297 | -
Porphobilinogen Synthase | 2 5-Amino-4-oxopentanoate → 2 Water + proton + Porphobilinogen | cytosol | 4.2.1.24 | 364106.8.peg.497 | -
Hydroxymethylbilane Synthase | Water + 4 Porphobilinogen → Hydroxymethylbilane + 4 Ammonium | cytosol | 2.5.1.61, 4.3.1.8 | 364106.8.peg.4254 | -
Uroporphyrinogen-Iii Synthase | Hydroxymethylbilane → Water + Uroporphyrinogen III | cytosol | 4.2.1.75 | 364106.8.peg.4253 | -
Uroporphyrinogen Decarboxylase (Uroporphyrinogen Iii) | 4 proton + Uroporphyrinogen III → 4 Carbon dioxide + Coproporphyrinogen III | cytosol | 4.1.1.37 | 364106.8.peg.3744 | -
Coproporphyrinogen Oxidase (O2 Required) | Coproporphyrinogen III + 2 proton + O2 → 2 Carbon dioxide + 2 Water + Protoporphyrinogen IX | cytosol | 1.3.3.3 | 364106.8.peg.2774 | -
uroporphyrinogen decarboxylase (uroporphyrinogen I) | UroporphyrinogenI + 4 proton → 4 Carbon dioxide + Coproporphyrinogen I | cytosol | 4.1.1.37 | 364106.8.peg.3744 | -

Subsystem: Heme synthesis